ZS_bin_24_pep (JianfengLiu1/Biohydrogen_GEMs_iMeta): Lysine biosynthesis
Organism: an organism or community that the file does not name
4 reactions and 2 genes.
The model file names no subsystems; reactions are grouped by the subsystem or pathway that their identifiers have in BiGG, VMH, KEGG or MetaCyc, so a group may be only a fragment of its pathway.

- 2,3-Dihydrodipicolinate + H+ + NADH => NAD+ + 2,3,4,5-Tetrahydrodipicolinate in the cytosol. Dihydrodipicolinate reductase (NADH) reversible (EC 1.3.1.26), encoded by ZS_bin_24_GM000101.
- Acetyl-CoA + H2O + 2,3,4,5-Tetrahydrodipicolinate <=> CoA + N-Acetyl-L-2-amino-6-oxopimelate in the cytosol. L-2,3,4,5-tetrahydrodipicolinate N2-acetyltransferase (EC 2.3.1.-, 2.3.1.89), no gene assigned.
- L-Glutamate + N-Acetyl-L-2-amino-6-oxopimelate <=> 2-Oxoglutarate + N6-Acetyl-LL-2,6-diaminoheptanedioate in the cytosol. E N-acetyl-L,L-diaminopimelate aminotransferase (EC 2.6.1.-), encoded by ZS_bin_24_GM000731.
- H2O + N6-Acetyl-LL-2,6-diaminoheptanedioate <=> LL-2,6-Diaminoheptanedioate + Acetate in the cytosol. N-acetyl-L,L-diaminopimelate deacetylase (EC 3.5.1.47), no gene assigned.